One subsystem of Escherichia coli str. K-12 substr. MG1655 (brsynth/rpExtractSink), a genome-scale metabolic model of Escherichia coli K-12: 4 reactions and 3 genes.
The model file names no subsystems; reactions are grouped by the subsystem or pathway that their identifiers have in BiGG, VMH, KEGG or MetaCyc, so a group may be only a fragment of its pathway.

reaction | equation | compartment | EC | gene rule | PMID
R13E232DF | 2-deoxy-D-ribose 1-phosphate + uracil <-> 2'-deoxyuridine + phosphate | cytoplasm | 2.4.2.1, 2.4.2.2, 2.4.2.23, 2.4.2.3, 2.4.2.4 | DEOD_ECOLI or TYPH_ECOLI | -
R156511C | 2-deoxy-D-ribose 1-phosphate + adenine <-> 2'-deoxyadenosine + phosphate | cytoplasm | 2.4.2.1, 2.4.2.4 | DEOD_ECOLI | -
R5A5D106D | 2-deoxy-D-ribose 1-phosphate + guanine <-> 2'-deoxyguanosine + phosphate | cytoplasm | 2.4.2.1, 2.4.2.4 | DEOD_ECOLI or XAPA_ECOLI | -
RFC97B382 | 2-deoxy-D-ribose 1-phosphate + thymine <-> thymidine + phosphate | cytoplasm | 2.4.2.2, 2.4.2.3, 2.4.2.4 | TYPH_ECOLI | -

Genes: DEOD_ECOLI, TYPH_ECOLI, XAPA_ECOLI

Subsystem: seed:Deoxyribose and Deoxynucleoside Catabolism/Deoxyguanosine to Glyceraldehyde3P